iCN718 strain model 1096997.4: Reactions with no subsystem
Organism: Acinetobacter baumannii strain 1096997.4
67 reactions and 29 genes.

1. Mannose 1 phosphate guanylyltransferase (MAN1PT), EC 2.7.7.13
   GTP C10H12N5O14P3 + H+ + D-Mannose 1-phosphate <-> GDP-D-mannose + Diphosphate  (cytosol)

2. EXOPOLYS
   2.794 DTDP-L-rhamnose + 0.265 GDP-D-mannose + 2.117 D-Glucose -> 2.794 DTDP C10H13N2O11P2 + 0.265 UDP C9H11N2O12P2  (cytosol)

3. UMP kinase (UMPK), EC 2.7.4.14, 2.7.4.22, 2.7.4.4
   ATP C10H12N5O13P3 + UMP C9H11N2O9P <-> ADP C10H12N5O10P2 + UDP C9H11N2O12P2  (cytosol)
   Genes: ABAYE2062 or ABAYE1577

4. Hydroxypyruvate isomerase (HPYRI), EC 5.3.1.22
   Hydroxypyruvate <-> 2-Hydroxy-3-oxopropanoate  (cytosol)
   Genes: ABAYE3188

5. L-aspartate oxidase (ASPO1), EC 1.4.3.16, 1.4.3.2
   L-Aspartate + H2O + O2 -> Hydrogen peroxide + Ammonium + Oxaloacetate  (cytosol)
   Genes: ABAYE0935

6. Coproporphyrinogen oxidase (O2 required) (CPPPGO), EC 1.3.3.3
   Coproporphyrinogen III + 2 H+ + O2 -> 2 CO2 + 2 H2O + Protoporphyrinogen IX  (cytosol)
   Genes: ABAYE0378

7. Acetate transporter (ACtr)
   Acetate [extracellular space] -> Acetate [cytosol]

8. Inorganic phosphate exchange, diffusion (PIt)
   Phosphate [cytosol] -> Phosphate [extracellular space]
   Genes: ABAYE2820

9. 2-dehydro-3-deoxy-phosphogluconate aldolase (DDPGA), EC 4.1.3.16, 4.1.3.42
   4 Hydroxy 2 oxoglutarate C5H4O6 <-> Glyoxylate + Pyruvate  (cytosol)
   Genes: ABAYE3280

10. Glycolate dehydrogenase (NAD) (GLYCLTDx), EC 1.1.1.26, 1.1.1.29, 1.1.1.79
   Glyoxylate + H+ + NADH <-> Glycolate C2H3O3 + NAD+  (cytosol)

11. Glycolate dehydrogenase (NADP) (GLYCLTDy), EC 1.1.1.79
   Glyoxylate + H+ + NADPH <-> Glycolate C2H3O3 + NADP+  (cytosol)

12. Methylisocitrate lyase (MCITL2), EC 4.1.3.30
   Methylisocitrate <-> Pyruvate + Succinate  (cytosol)
   Genes: ABAYE3793

13. Acetolactate synthase (step 2) (ACLSb)
   2-(alpha-Hydroxyethyl)thiamine diphosphate + Pyruvate -> (S)-2-Acetolactate + Thiamine diphosphate  (cytosol)
   Genes: (ABAYE2836 or ABAYE3239 or ABAYE3240) or ABAYE1030 or ABAYE0157 or (ABAYE1947 and ABAYE1948)

14. PDC
   2-(alpha-Hydroxyethyl)thiamine diphosphate <-> Acetaldehyde + Thiamine diphosphate  (cytosol)
   Genes: ABAYE1030

15. GGTP1
   5-l-glutamyl-peptide + Taurine C2H7NO3S -> 5-l-glutamyl-taurine + Peptide  (cytosol)
   Genes: ABAYE2905

16. GGTP2
   5-l-glutamyl-peptide + Se-methylselenocysteine -> Gamma-gamma-se-methylselenocysteine + Peptide  (cytosol)
   Genes: ABAYE2905

17. (3R)-3-Hydroxybutanoyl-CoA hydro-lyase (HBCHLR), EC 4.2.1.55
   (R)-3-Hydroxybutyryl-CoA <-> Crotonoyl-CoA + H2O  (cytosol)
   Genes: ABAYE2836 or ABAYE3239 or ABAYE3240

18. Valine transaminase (VALTA), EC 2.6.1.42, 2.6.1.6
   2-Oxoglutarate + L-Valine <-> 3-Methyl-2-oxobutanoate + L-Glutamate  (cytosol)
   Genes: ABAYE0483

19. PROTEIN
   0.488 L-Alanine + 0.281 L-Arginine + 0.229 L-Asparagine + 0.229 L-Aspartate + 40 ATP C10H12N5O13P3 + 0.087 L-Cysteine + 0.25 L-Glutamine + 0.25 L-Glutamate + 0.582 Glycine + 0.09 L-Histidine + 0.276 L-Isoleucine + 0.428 L-Leucine + 0.326 L-Lysine + 0.146 L-Methionine + 0.176 L-Phenylalanine + 0.21 L-Proline + 0.205 L-Serine + 0.241 L-Threonine + 0.054 L-Tryptophan + 0.131 L-Tyrosine + 0.402 L-Valine -> 40 ADP C10H12N5O10P2 + 40 Phosphate + protein  (cytosol)

20. MTAM_1
   5-Formyltetrahydrofolate + 2 H+ <-> H2O + 5,10-Methenyltetrahydrofolate  (cytosol)

21. Sodium transport (uniport) (NAt)
   Sodium [extracellular space] <-> Sodium [cytosol]

22. O2 transport  diffusion (O2t)
   O2 [extracellular space] <-> O2 [cytosol]

23. Undecaprenyl diphosphate synthase (UDCPDPS), EC 2.5.1, 2.5.1.31, 2.5.1.
   Farnesyl diphosphate + 8 Isopentenyl diphosphate -> 8 Diphosphate + Undecaprenyl diphosphate  (cytosol)

24. 4-(cytidine 5'-diphospho)-2-C-methyl-D-erythritol kinase (CDPMEK), EC 2.7.1.148
   4-(cytidine 5'-diphospho)-2-C-methyl-D-erythritol + ATP C10H12N5O13P3 -> 2-phospho-4-(cytidine 5'-diphospho)-2-C-methyl-D-erythritol + ADP C10H12N5O10P2 + H+  (cytosol)

25. Isopentenyl-diphosphate D-isomerase (IPDDI), EC 5.3.3.2
   Isopentenyl diphosphate -> Dimethylallyl diphosphate  (cytosol)

26. 1-hydroxy-2-methyl-2-(E)-butenyl 4-diphosphate reductase (dmpp) (DMPPS), EC 1.17.1.2
   1-hydroxy-2-methyl-2-(E)-butenyl 4-diphosphate + H+ + NADH -> Dimethylallyl diphosphate + H2O + NAD+  (cytosol)

27. ATP synthase (four protons for one ATP) (ATPS4r), EC 3.6.3.14
   ADP C10H12N5O10P2 [cytosol] + 4 H+ [extracellular space] + Phosphate [cytosol] <-> ATP C10H12N5O13P3 [cytosol] + H2O [cytosol] + 3 H+ [cytosol]

28. PYR5CD2
   1-Pyrroline-5-carboxylate + 2 H2O + NADP+ -> L-Glutamate + H+ + NADH  (cytosol)

29. L arabinoase extracellular transport (ARAB_Lt)
   L-Arabinose [extracellular space] -> L-Arabinose [cytosol]

30. D-galactose transport via ABC system (GALabc), EC 3.6.3.17
   ATP C10H12N5O13P3 [cytosol] + D-Galactose [extracellular space] + H2O [cytosol] -> ADP C10H12N5O10P2 [cytosol] + D-Galactose [cytosol] + H+ [cytosol] + Phosphate [cytosol]

31. Mannose transport via ABC transporter (MANabc)
   ATP C10H12N5O13P3 [cytosol] + H2O [cytosol] + D-Mannose [extracellular space] -> ADP C10H12N5O10P2 [cytosol] + H+ [cytosol] + D-Mannose [cytosol] + Phosphate [cytosol]

32. Glycerol transport via channel (GLYCt)
   Glycerol [cytosol] -> Glycerol [extracellular space]

33. D xylose reversible transport (XYLt)
   D-Xylose [extracellular space] -> D-Xylose [cytosol]

34. D-ribose transport via ABC system (RIBabc), EC 3.6.3.17
   ATP C10H12N5O13P3 [cytosol] + H2O [cytosol] + D-Ribose [extracellular space] -> ADP C10H12N5O10P2 [cytosol] + H+ [cytosol] + Phosphate [cytosol] + D-Ribose [cytosol]

35. L-rhamnose transport (ATP-dependent) (RMNabc)
   ATP C10H12N5O13P3 [cytosol] + H2O [cytosol] + L-Rhamnose [extracellular space] -> ADP C10H12N5O10P2 [cytosol] + H+ [cytosol] + Phosphate [cytosol] + L-Rhamnose [cytosol]

36. D-aspartate transport, extracellular (ASPDTDe)
   D-Aspartate [cytosol] -> D-Aspartate [extracellular space]

37. Maltotriose transport via ABC system (MALTTRabc), EC 3.6.3
   ATP C10H12N5O13P3 [cytosol] + H2O [cytosol] + Maltotriose C18H32O16 [extracellular space] -> ADP C10H12N5O10P2 [cytosol] + H+ [cytosol] + Maltotriose C18H32O16 [cytosol] + Phosphate [cytosol]

38. Inositol transport in via ABC transport (INSTabc)
   ATP C10H12N5O13P3 [cytosol] + H2O [cytosol] + Myo-Inositol [extracellular space] -> ADP C10H12N5O10P2 [cytosol] + H+ [cytosol] + Myo-Inositol [cytosol] + Phosphate [cytosol]

39. Propionate transport inout via proton symport (PPAt6)
   H+ [extracellular space] + Propionate (n-C3:0) [extracellular space] -> H+ [cytosol] + Propionate (n-C3:0) [cytosol]

40. D malate transport in via proton symport (MAL_Dt2)
   H+ [extracellular space] + D-Malate [extracellular space] -> H+ [cytosol] + D-Malate [cytosol]

41. Pyruvate transport in via proton symport (PYRt2)
   H+ [extracellular space] + Pyruvate [extracellular space] -> H+ [cytosol] + Pyruvate [cytosol]

42. LACLt2
   L-Lactate [extracellular space] <-> L-Lactate [cytosol]
   Genes: ABAYE3799

43. 2-Oxobutanoate transport (transport mechanism unknown - evidence from biolog data) (2OBUT_Et)
   2-Oxobutanoate [extracellular space] <-> 2-Oxobutanoate [cytosol]

44. 2-Oxobutanoate formate lyase (OBTFL), EC 2.3.1, 2.3.1.54
   2-Oxobutanoate + CoA -> Formate + Propanoyl-CoA  (cytosol)

45. GAR transformylase-T (GART), EC 2.1.2, 2.1.2.-
   ATP C10H12N5O13P3 + Formate + N1-(5-Phospho-D-ribosyl)glycinamide -> ADP C10H12N5O10P2 + N2-Formyl-N1-(5-phospho-D-ribosyl)glycinamide + H+ + Phosphate  (cytosol)
   Genes: ABAYE2179

46. FGFT
   N2-Formyl-N1-(5-phospho-D-ribosyl)glycinamide + 3 H+ + 5,6,7,8-Tetrahydrofolate -> N1-(5-Phospho-D-ribosyl)glycinamide + H2O + 5,10-Methenyltetrahydrofolate  (cytosol)
   Genes: ABAYE0888 or ABAYE2179

47. Purine-nucleoside phosphorylase (Adenosine) (PUNP1), EC 2.4.2.1
   Adenosine + Phosphate <-> Adenine + Alpha-D-Ribose 1-phosphate  (cytosol)
   Genes: ABAYE0062

48. Glycine oxidase (GLYO1), EC 1.4.3.19, 1.4.3.3
   Glycine + H2O + O2 -> Glyoxylate + Hydrogen peroxide + Ammonium  (cytosol)
   Genes: ABAYE2910

49. HPOXR
   2 Hydrogen peroxide -> 2 H2O + 2 O2  (cytosol)

50. Methyl cis aconitase (MCA)
   2-Methylcitrate -> Methylisocitrate  (cytosol)

51. 3-oxopropionyl-CoA:NAD+ oxidoreductase (OCDOR)
   H+ + Malonyl CoA C24H33N7O19P3S + NADPH -> 3-oxopropionyl-CoA + H2O + NADP+  (cytosol)

52. 3-hydroxypropionyl-CoA:NADP+ oxidoreductase (HPCOR), EC 1.1.1.-
   3-oxopropionyl-CoA + H+ + NADPH -> 3-Hydroxypropionyl-CoA + NADP+  (cytosol)

53. Citrate lyase (CITL), EC 4.1.3.6
   Citrate -> Acetate + Oxaloacetate  (cytosol)

54. GLCD
   D-Glucose + NADP+ -> D-Gluconate + NADPH  (cytosol)
   Genes: ABAYE0351

55. ARApts
   Phosphoenolpyruvate [cytosol] + D-Xylose [extracellular space] -> Pyruvate [cytosol] + D-Xylulose 5-phosphate [cytosol]

56. XYLpts
   D-Xylose [extracellular space] -> D-Xylulose 5-phosphate [cytosol]

57. Nitrite transport, extracellular (NARK)
   Nitrite [extracellular space] -> Nitrite [cytosol]
   Genes: ABAYE1150 or ABAYE1725 or ABAYE1768 or ABAYE1785

58. DNA
   4.4 ATP C10H12N5O13P3 + 0.987 DATP C10H12N5O12P3 + 0.631 DCTP C9H12N3O13P3 + 0.631 DGTP C10H12N5O13P3 + 0.987 DTTP C10H13N2O14P3 -> 4.4 ADP C10H12N5O10P2 + 4.4 Phosphate + 3.237 Diphosphate  (cytosol)

59. Dna sink transport reaction (DNADRAIN)
   ->

60. RNA
   2.045 ATP C10H12N5O13P3 + 0.686 CTP C9H12N3O14P3 + 0.92 GTP C10H12N5O14P3 + 0.689 UTP C9H11N2O15P3 -> 1.25 ADP C10H12N5O10P2 + 1.25 Phosphate + 3.091 Diphosphate + RNA c  (cytosol)

61. CAV
   0.163 CoA + 0.159 FAD + 0.274 FMN C17H19N4O9P + 0.405 Menaquinone 8 + 0.188 NAD+ + 0.168 NADP+ + 0.739 Pyridoxine + 0.281 5,6,7,8-Tetrahydrofolate -> Cav c  (cytosol)

62. PHOSPHOLIPID
   0.12 2-Acyl-sn-glycero-3-phosphoethanolamine (n-C16:0) + 0.168 Cardiolipin (tetrahexadecanoyl, n-C16:0) + 0.548 Phosphatidylethanolamine (dihexadecanoyl, n-C16:0) + 0.302 Phosphatidylglycerol (dihexadecanoyl, n-C16:0) -> Phospholipid c  (cytosol)

63. LIPIDS
   0.157 Beta hydroxy dodecanoic acid + 0.058 Decanoyl acyl carrier protein + 0.185 Dodecanoyl-ACP + 0.067 Heptadecanoyl-ACP + 0.06 Heptadecenoyl-ACP + 1.082 Hexanoyl acyl carrier protein + 0.74 Hexadecenoyl-ACP + 0.032 Octanoyl acyl carrier protein + 1.443 Octadecenoyl-ACP + 0.012 Pentadecanoyl-ACP + 0.013 Tetradecanoyl-ACP -> 3.692 Acyl carrier protein + Lipids c  (cytosol)

64. LPS_1
   0.079 Beta hydroxy dodecanoic acid + 0.071 Beta hydroxy tetradecanoic acid + 0.037 Dodecanoyl-ACP + 0.018 DTDP-L-rhamnose + 0.821 D-Glucose + 0.014 Hexanoyl acyl carrier protein + 0.182 3-Deoxy-D-manno-2-octulosonate + 0.009 Octanoyl acyl carrier protein + 0.008 Octadecenoyl-ACP + 0.255 UDP N acetyl D galactosamine C17H25N3O17P2 + 0.365 UDP-N-acetyl-D-glucosamine + 0.656 UDPgalactose -> 0.068 Acyl carrier protein + 0.068 DTDP C10H13N2O11P2 + Lps c + 1.276 UDP C9H11N2O12P2  (cytosol)

65. 5-methyltetrahydropteroyltriglutamate methyltransferase (MHPGLUT2)
   S-Adenosyl-L-homocysteine + H+ + 5 Methyltetrahydropteroyltri L glutamate C25H36N8O12 -> S-Adenosyl-L-methionine + Tetrahydropteroyltri L glutamate C24H34N8O12  (cytosol)

66. ABAH
   2-Octaprenyl-3-methyl-6-methoxy- 1,4-benzoquinol + S-Adenosyl-L-methionine <-> S-Adenosyl-L-homocysteine + H+ + Ubiquinone-8  (cytosol)
   Genes: ABAYE3834

67. Homocysteine S-methyltransferase (HCYSMT), EC 2.1.1, 2.1.1.10
   S-Adenosyl-L-methionine + L-Homocysteine -> S-Adenosyl-L-homocysteine + H+ + L-Methionine  (cytosol)
   Genes: ABAYE2871